Model Exported from COBRA Toolbox (emilpaulitz/PCM): terpenoid backbone biosynthesis, MEP/DOXP pathway
Organism: Arabidopsis thaliana
6 reactions and 12 genes.

1. 1-deoxy-D-xylulose-5-phosphate_isomeroreductase, EC 1.1.1.267
   NADP+ + 2-C-Methyl-D-erythritol_4-phosphate <=> NADPH + H+, proton + 1-Deoxy-D-xylulose_5-phosphate  (chloroplast)
   Genes: DXR

2. 1-deoxy-D-xylulose-5-phosphate_synthase, EC 2.2.1.7
   Pyruvate + H+, proton + Glyceraldehyde 3-phosphate => CO2, carbon dioxide + 1-Deoxy-D-xylulose_5-phosphate  (chloroplast)
   Genes: DXPS1 or CLA1

3. 2-C-methyl-D-erythritol 4-phosphate cytidylyltransferase, EC 2.7.7.60
   Cytidine triphosphate + H+, proton + 2-C-Methyl-D-erythritol_4-phosphate <=> Diphosphate, Pyrophosphate + 4-Cytidine_5-diphospho-2-C-methyl-D-erythritol  (chloroplast)
   Genes: ISPD

4. CDP-ME_kinase, EC 2.7.1.148
   Adenosine 5-triphosphate + 4-Cytidine_5-diphospho-2-C-methyl-D-erythritol => Adenosine 5-diphosphate + H+, proton + 2-Phospho-4-cytidine_5-diphospho-2-C-methyl-D-erythritol  (chloroplast)
   Genes: CDPMEK

5. (E)-4-hydroxy-3-methylbut-2-enyl-diphosphate synthase, EC 1.17.7.1
   H+, proton + 2 Reduced ferredoxin + 2-C-Methyl-D-erythritol 2 4-cyclodiphosphate => H2O, water + 2 Oxidized ferredoxin + [PR0101] 1-Hydroxy-2-methyl-2-butenyl_4-diphosphate  (chloroplast)
   Genes: HDS

6. dimethylallyltranstransferase_d0, EC 2.5.1.1
   [PR0101] Isopentenyl_diphosphate + Dimethylallyl_diphosphate => Diphosphate, Pyrophosphate + Geranyl_diphosphate  (chloroplast)
   Genes: AT2G18620 or GPS1 or GGPS3 or AT3G29430 or AT3G32040 or GGPS1

Genes: DXPS1, CLA1, DXR, ISPD, CDPMEK, HDS, AT2G18620, GPS1, GGPS3, AT3G29430, AT3G32040, GGPS1